Biosynthesis of unsaturated fatty acids in an organism or community that the file does not name
Subsystem of HOT1A3_NCBI_EC_numbers_nogap_model_SEED_model (wosnat/HOT1A3-model), a genome-scale metabolic model of an organism or community that the file does not name. It holds 7 reactions and 14 genes.
The model file names no subsystems; reactions are grouped by the subsystem or pathway that their identifiers have in BiGG, VMH, KEGG or MetaCyc, so a group may be only a fragment of its pathway.

reaction | equation | compartment | EC | gene rule | PMID
rxn07741 | (6Z,9Z,12Z,15Z,18Z)-3-Hydroxytetracosapenta-6,9,12,15,18-enoyl-CoA ⇌ H2O + (2E,6Z,9Z,12Z,15Z,18Z)-Tetracosahexa-2,6,9,12,15,18-enoyl-CoA | cytosol_0 | 4.2.1.- | ACZ81_RS00075 | -
rxn07727 | Acetyl-CoA + (4Z,7Z,10Z,13Z,16Z,19Z)-Docosahexaenoyl-CoA → CoA + (6Z,9Z,12Z,15Z,18Z,21Z)-3-Oxotetracosahexa-6,9,12,15,18,21-enoyl-CoA | cytosol_0 | 2.3.1.16 | ACZ81_RS02645 or ACZ81_RS06155 or ACZ81_RS08655 or ACZ81_RS08280 | -
enoyl-coa hydratase (c18:0) | 3-Hydroxystearoyl-CoA ⇌ H2O + (2E)-Octadecenoyl-CoA | cytosol_0 | 4.2.1.- | ACZ81_RS00075 | -
rxn07575 | NADPH + (2E)-Octadecenoyl-CoA ⇌ NADP + strcoa | cytosol_0 | 1.3.1.-, 1.3.1.38, 1.3.1.93 | ACZ81_RS16325 or ACZ81_RS19190 or ACZ81_RS06825 | -
rxn07743 | Acetyl-CoA + (4Z,7Z,10Z,13Z,16Z)-Docosapentaenoyl-CoA → CoA + (6Z,9Z,12Z,15Z,18Z)-3-Oxotetracosapenta-6,9,12,15,18-enoyl-CoA | cytosol_0 | 2.3.1.16 | ACZ81_RS06155 or ACZ81_RS02645 or ACZ81_RS08280 or ACZ81_RS08655 | -
rxn07725 | (6Z,9Z,12Z,15Z,18Z,21Z)-3-Hydroxytetracosahexa-6,9,12,15,18,21- enoyl-CoA ⇌ H2O + (2E,6Z,9Z,12Z,15Z,18Z,21Z)-Tetracosahepta-2,6,9,12,15,18,21-enoyl- CoA | cytosol_0 | 4.2.1.- | ACZ81_RS00075 | -
rxn07572 | 2 H+ + Malonyl-CoA + Palmitoyl-CoA → CoA + CO2 + 3-Oxostearoyl-CoA | cytosol_0 | 2.3.1.-, 2.3.1.199 | ACZ81_RS10455 or ACZ81_RS05590 or ACZ81_RS04785 or ACZ81_RS05380 or ACZ81_RS13925 or ACZ81_RS13790 | -